One subsystem of Path2Models BMID000000141323, a genome-scale metabolic model of Streptococcus pasteurianus (strain ATCC 43144 / JCM 5346 / CDC 1723-81): 2 reactions and 3 genes.
The model assigns no subsystems; reactions are grouped by the KEGG pathway of their KEGG reaction, so a group may be only a fragment of its pathway. Arrows are two-way because the pipeline did not curate directions.

reaction | equation | compartment | EC | gene rule | PMID
L-tyrosine:2-oxoglutarate aminotransferase | 2-oxoglutarate + L-tyrosine zwitterion <=> 3-(4-hydroxyphenyl)pyruvate + L-glutamate | intracellular | 2.6.1.1, 2.6.1.5, 2.6.1.57, 2.6.1.9 | SGPB_1373 | -
Prephenate:NAD+ oxidoreductase(decarboxylating) | prephenate + NAD(+) <=> NADH(2-) + CO(2) + 3-(4-hydroxyphenyl)pyruvate | intracellular | 1.3.1.12, 1.3.1.43, 1.3.1.52 | SGPB_1274 or MetaCyc_GJYA_1343_MONOMER | -

Subsystem: Novobiocin biosynthesis